A KEGG organism pathway
Organism: Burkholderia contaminans (Prokaryotes > Bacteria > Betaproteobacteria > Burkholderia)
The steps and any description are KEGG's general ones. This genome's genes are matched to them by orthology.

Reaction sequence 1:
(1) Catechol => 2-Hydroxymuconate semialdehyde. Catechol + Oxygen <=> 2-Hydroxymuconate semialdehyde (R00816, EC 1.13.11.2). Catalysed by catechol 2,3-dioxygenase: NL30_24615.
(2) 2-Hydroxymuconate semialdehyde => 2-Hydroxymuconate. 2-Hydroxymuconate semialdehyde + NAD+ + H2O <=> 2-Hydroxymuconate + NADH + H+ (R02762, EC 1.2.1.85). Catalysed by aminomuconate-semialdehyde/2-hydroxymuconate-6-semialdehyde dehydrogenase: NL30_24605.
(3) 2-Hydroxymuconate <=> gamma-Oxalocrotonate (R03966, EC 5.3.2.6). Catalysed by 4-oxalocrotonate tautomerase: NL30_02935, NL30_07915, NL30_22620, NL30_24580.
(4) gamma-Oxalocrotonate => 2-Hydroxy-2,4-pentadienoate. gamma-Oxalocrotonate <=> 2-Hydroxy-2,4-pentadienoate + CO2 (R02602, EC 4.1.1.77). Catalysed by 2-oxo-3-hexenedioate decarboxylase: NL30_24585.
* Alternative to steps 2-4: 2-Hydroxymuconate semialdehyde => 2-Hydroxy-2,4-pentadienoate. 2-Hydroxy-2,4-pentadienoate + Formate <=> 2-Hydroxymuconate semialdehyde + H2O (R02604, EC 3.7.1.9). Catalysed by 2-hydroxymuconate-semialdehyde hydrolase: NL30_24575.
(5) 2-Hydroxy-2,4-pentadienoate => 4-Hydroxy-2-oxopentanoate. 2-Hydroxy-2,4-pentadienoate + H2O <=> 4-Hydroxy-2-oxopentanoate (R02601, EC 4.2.1.80). Catalysed by 2-keto-4-pentenoate hydratase: NL30_34150; 2-oxopent-4-enoate/cis-2-oxohex-4-enoate hydratase: NL30_04140, NL30_24600.
(6) 4-Hydroxy-2-oxopentanoate => Pyruvate + Acetaldehyde. Acetaldehyde + Pyruvate <=> 4-Hydroxy-2-oxopentanoate (R00750, EC 4.1.3.39). Catalysed by 4-hydroxy 2-oxovalerate aldolase: NL30_34160; 4-hydroxy-2-oxovalerate/4-hydroxy-2-oxohexanoate aldolase: NL30_04130, NL30_24590.
(7) Acetaldehyde => Acetyl-CoA. Acetaldehyde + CoA + NAD+ <=> Acetyl-CoA + NADH + H+ (R00228, EC 1.2.1.10). Catalysed by acetaldehyde dehydrogenase: NL30_34155; acetaldehyde/propanal dehydrogenase: NL30_04135, NL30_24595.
(8) New starting compound: 4-Methylcatechol => 2-Hydroxy-5-methyl-cis,cis-muconic semialdehyde. 4-Methylcatechol + Oxygen <=> 2-Hydroxy-5-methyl-cis,cis-muconic semialdehyde (R05295, EC 1.13.11.2). Catalysed by catechol 2,3-dioxygenase: NL30_24615.
(9) 2-Hydroxy-5-methyl-cis,cis-muconic semialdehyde => 2-Hydroxy-5-methyl-cis,cis-muconate. 2-Hydroxy-5-methyl-cis,cis-muconic semialdehyde + NAD+ + H2O <=> 2-Hydroxy-5-methyl-cis,cis-muconate + NADH + H+ (R05353, EC 1.2.1.85). Catalysed by aminomuconate-semialdehyde/2-hydroxymuconate-6-semialdehyde dehydrogenase: NL30_24605.
(10) 2-Hydroxy-5-methyl-cis,cis-muconate <=> 2-Oxo-5-methyl-cis-muconate (R05389, EC 5.3.2.6). Catalysed by 4-oxalocrotonate tautomerase: NL30_02935, NL30_07915, NL30_22620, NL30_24580.
(11) 2-Oxo-5-methyl-cis-muconate => 2-Hydroxy-cis-hex-2,4-dienoate. 2-Oxo-5-methyl-cis-muconate <=> 2-Hydroxy-cis-hex-2,4-dienoate + CO2 (R05374, EC 4.1.1.77). Catalysed by 2-oxo-3-hexenedioate decarboxylase: NL30_24585.
* Alternative to steps 9-11: 2-Hydroxy-5-methyl-cis,cis-muconic semialdehyde => 2-Hydroxy-cis-hex-2,4-dienoate. 2-Hydroxy-5-methyl-cis,cis-muconic semialdehyde + H2O <=> Formate + 2-Hydroxy-cis-hex-2,4-dienoate (R05865, EC 3.7.1.9). Catalysed by 2-hydroxymuconate-semialdehyde hydrolase: NL30_24575.
(12) 2-Hydroxy-cis-hex-2,4-dienoate => 4-Hydroxy-2-oxohexanoic acid. 2-Hydroxy-cis-hex-2,4-dienoate + H2O <=> 4-Hydroxy-2-oxohexanoic acid (R05864, EC 4.2.1.132). Catalysed by 2-oxopent-4-enoate/cis-2-oxohex-4-enoate hydratase: NL30_04140, NL30_24600.
(13) 4-Hydroxy-2-oxohexanoic acid => Pyruvate + Propanal. Propanal + Pyruvate <=> 4-Hydroxy-2-oxohexanoic acid (R05298, EC 4.1.3.43). Catalysed by 4-hydroxy-2-oxovalerate/4-hydroxy-2-oxohexanoate aldolase: NL30_04130, NL30_24590.
(14) Propanal => Propanoyl-CoA. Propanal + NAD+ + CoA <=> Propanoyl-CoA + NADH + H+ (R09097, EC 1.2.1.87). Catalysed by acetaldehyde/propanal dehydrogenase: NL30_04135, NL30_24595.

Reaction sequence 2:
(1) Benzoate => (1R,6S)-1,6-Dihydroxycyclohexa-2,4-diene-1-carboxylate. Benzoate + NADH + H+ + Oxygen <=> (1R,6S)-1,6-Dihydroxycyclohexa-2,4-diene-1-carboxylate + NAD+ (R05621, EC 1.14.12.10). Catalysed by benzoate/toluate 1,2-dioxygenase subunit alpha: NL30_37465; benzoate/toluate 1,2-dioxygenase subunit beta: NL30_37460; benzoate/toluate 1,2-dioxygenase reductase component: NL30_37455.
(2) (1R,6S)-1,6-Dihydroxycyclohexa-2,4-diene-1-carboxylate => Catechol. (1R,6S)-1,6-Dihydroxycyclohexa-2,4-diene-1-carboxylate + NAD+ <=> Catechol + NADH + CO2 + H+ (R00813, EC 1.3.1.25). Catalysed by dihydroxycyclohexadiene carboxylate dehydrogenase: benD (NL30_37450).
(3) New starting compound: Toluate => cis-1,2-Dihydroxy-4-methylcyclohexa-3,5-diene-1-carboxylate. Toluate + Oxygen + NADH + H+ <=> cis-1,2-Dihydroxy-4-methylcyclohexa-3,5-diene-1-carboxylate + NAD+ (R05290, EC 1.14.12.-). Catalysed by benzoate/toluate 1,2-dioxygenase subunit alpha: NL30_37465; benzoate/toluate 1,2-dioxygenase subunit beta: NL30_37460; benzoate/toluate 1,2-dioxygenase reductase component: NL30_37455.
(4) cis-1,2-Dihydroxy-4-methylcyclohexa-3,5-diene-1-carboxylate => 4-Methylcatechol. cis-1,2-Dihydroxy-4-methylcyclohexa-3,5-diene-1-carboxylate + NAD+ <=> 4-Methylcatechol + CO2 + NADH + H+ (R05292, EC 1.3.1.67). Catalysed by dihydroxycyclohexadiene carboxylate dehydrogenase: benD.
(5) New starting compound: o-Toluate => 1,2-Dihydroxy-6-methylcyclohexa-3,5-dienecarboxylate. o-Toluate + Oxygen + NADH + H+ <=> 1,2-Dihydroxy-6-methylcyclohexa-3,5-dienecarboxylate + NAD+ (R05428, EC 1.14.12.-). Catalysed by benzoate/toluate 1,2-dioxygenase subunit alpha: NL30_37465; benzoate/toluate 1,2-dioxygenase subunit beta: NL30_37460; benzoate/toluate 1,2-dioxygenase reductase component: NL30_37455.
(6) 1,2-Dihydroxy-6-methylcyclohexa-3,5-dienecarboxylate => 2,3-Dihydroxytoluene. 1,2-Dihydroxy-6-methylcyclohexa-3,5-dienecarboxylate + NAD+ <=> 2,3-Dihydroxytoluene + NADH + CO2 + H+ (R05314, EC 1.3.1.68). Catalysed by dihydroxycyclohexadiene carboxylate dehydrogenase: benD.
(7) New starting compound: m-Methylbenzoate => 1,6-Dihydroxy-5-methylcyclohexa-2,4-dienecarboxylate. m-Methylbenzoate + NADH + Oxygen + H+ <=> 1,6-Dihydroxy-5-methylcyclohexa-2,4-dienecarboxylate + NAD+ (R05665, EC 1.14.12.-). Catalysed by benzoate/toluate 1,2-dioxygenase subunit alpha: NL30_37465; benzoate/toluate 1,2-dioxygenase subunit beta: NL30_37460; benzoate/toluate 1,2-dioxygenase reductase component: NL30_37455.
(8) 1,6-Dihydroxy-5-methylcyclohexa-2,4-dienecarboxylate => 2,3-Dihydroxytoluene. 1,6-Dihydroxy-5-methylcyclohexa-2,4-dienecarboxylate + NAD+ <=> 2,3-Dihydroxytoluene + CO2 + NADH + H+ (R05309, EC 1.3.1.-). Catalysed by dihydroxycyclohexadiene carboxylate dehydrogenase: benD.

Reaction sequence 3 (genes listed for only part of it):
(1) trans-Cinnamate => cis-3-(3-Carboxyethenyl)-3,5-cyclohexadiene-1,2-diol. trans-Cinnamate + Oxygen + NADH + H+ <=> cis-3-(3-Carboxyethenyl)-3,5-cyclohexadiene-1,2-diol + NAD+ (R06783, EC 1.14.12.19). Catalysed by 3-phenylpropionate/trans-cinnamate dioxygenase ferredoxin reductase component: NL30_02850, NL30_26495; 3-phenylpropionate/trans-cinnamate dioxygenase ferredoxin component: NL30_02790, NL30_26500.
(2) cis-3-(3-Carboxyethenyl)-3,5-cyclohexadiene-1,2-diol => trans-2,3-Dihydroxycinnamate. Reaction R06785. No gene is listed for this step.
(3) From the substrate of step 1: trans-Cinnamate => trans-3-Hydroxycinnamate. Reaction R06781. No gene is listed for this step.
(4) trans-3-Hydroxycinnamate => trans-2,3-Dihydroxycinnamate. trans-3-Hydroxycinnamate + Oxygen + NADH + H+ <=> trans-2,3-Dihydroxycinnamate + H2O + NAD+ (R06787, EC 1.14.13.127). Catalysed by 3-(3-hydroxy-phenyl)propionate hydroxylase: NL30_10610, NL30_11700, NL30_35890.
(5) trans-2,3-Dihydroxycinnamate => 2-Hydroxy-6-ketononatrienedioate. trans-2,3-Dihydroxycinnamate + Oxygen <=> 2-Hydroxy-6-ketononatrienedioate (R06788, EC 1.13.11.16). Catalysed by 2,3-dihydroxyphenylpropionate 1,2-dioxygenase: mhpB (NL30_34145).
(6) 2-Hydroxy-6-ketononatrienedioate => 2-Hydroxy-2,4-pentadienoate. 2-Hydroxy-6-ketononatrienedioate + H2O <=> 2-Hydroxy-2,4-pentadienoate + Fumarate (R06789, EC 3.7.1.14). Catalysed by 2-hydroxy-6-oxonona-2,4-dienedioate hydrolase: NL30_34170.
(7) 2-Hydroxy-2,4-pentadienoate => 4-Hydroxy-2-oxopentanoate. Reaction R02601 (NL30_34150, NL30_04140, NL30_24600), as in step 5 of reaction sequence 1.
(8) 4-Hydroxy-2-oxopentanoate => Acetaldehyde. Reaction R00750 (NL30_34160, NL30_04130, NL30_24590), as in step 6 of reaction sequence 1.
(9) Acetaldehyde => Acetyl-CoA. Reaction R00228 (NL30_34155, NL30_04135, NL30_24595), as in step 7 of reaction sequence 1.

Reaction sequence 4:
(1) 3,4-Dihydroxyphenylacetate => 2-Hydroxy-5-carboxymethylmuconate semialdehyde. 3,4-Dihydroxyphenylacetate + Oxygen <=> 2-Hydroxy-5-carboxymethylmuconate semialdehyde (R03303, EC 1.13.11.15). Catalysed by 3,4-dihydroxyphenylacetate 2,3-dioxygenase: NL30_05815.
(2) 2-Hydroxy-5-carboxymethylmuconate semialdehyde => 5-Carboxymethyl-2-hydroxymuconate. 2-Hydroxy-5-carboxymethylmuconate semialdehyde + NAD+ + H2O <=> 5-Carboxymethyl-2-hydroxymuconate + NADH + H+ (R04418, EC 1.2.1.60). Catalysed by 5-carboxymethyl-2-hydroxymuconic-semialdehyde dehydrogenase: NL30_05820.
(3) 5-Carboxymethyl-2-hydroxymuconate <=> 5-Carboxy-2-oxohept-3-enedioate (R04379, EC 5.3.3.10). Catalysed by 5-carboxymethyl-2-hydroxymuconate isomerase: NL30_05810, NL30_17460.
(4) 5-Carboxy-2-oxohept-3-enedioate => 2-Hydroxyhepta-2,4-dienedioate. 5-Carboxy-2-oxohept-3-enedioate <=> 2-Hydroxyhepta-2,4-dienedioate + CO2 (R04380, EC 4.1.1.68). Catalysed by 5-oxopent-3-ene-1,2,5-tricarboxylate decarboxylase / 2-hydroxyhepta-2,4-diene-1,7-dioate isomerase: NL30_05825, NL30_05830.
(5) 2-Hydroxyhepta-2,4-dienedioate => 2-Oxohept-3-enedioate. 2-Oxohept-3-enedioate <=> 2-Hydroxyhepta-2,4-dienedioate (R04134, EC 5.3.3.-). Catalysed by 5-oxopent-3-ene-1,2,5-tricarboxylate decarboxylase / 2-hydroxyhepta-2,4-diene-1,7-dioate isomerase: NL30_05825, NL30_05830.

Reaction sequence 5:
(1) Catechol => cis,cis-Muconate. Catechol + Oxygen <=> cis,cis-Muconate (R00817, EC 1.13.11.1). Catalysed by catechol 1,2-dioxygenase: NL30_21780, NL30_37470.
(2) cis,cis-Muconate <=> (S)-5-Oxo-2,5-dihydrofuran-2-acetate (R06989, EC 5.5.1.1). Catalysed by muconate cycloisomerase: NL30_21775, NL30_37475.
(3) (S)-5-Oxo-2,5-dihydrofuran-2-acetate <=> 2-Oxo-2,3-dihydrofuran-5-acetate (R06990, EC 5.3.3.4). Catalysed by muconolactone D-isomerase: NL30_21785.
(4) 2-Oxo-2,3-dihydrofuran-5-acetate => 3-Oxoadipate. 2-Oxo-2,3-dihydrofuran-5-acetate + H2O <=> 3-Oxoadipate (R02991, EC 3.1.1.24). Catalysed by 3-oxoadipate enol-lactonase: NL30_25175.

Reaction sequence 6:
(1) Benzene => Phenol. Benzene + Oxygen + NADH + H+ <=> Phenol + NAD+ + H2O (R10042, EC 1.14.13.244). Catalysed by phenol/toluene 2-monooxygenase (NADH) P3/A3: NL30_24635; phenol/toluene 2-monooxygenase (NADH) P1/A1: NL30_24645; phenol/toluene 2-monooxygenase (NADH) P2/A2: NL30_24640; phenol/toluene 2-monooxygenase (NADH) P4/A4: NL30_24630; phenol/toluene 2-monooxygenase (NADH) P5/A5: NL30_24625; phenol/toluene 2-monooxygenase (NADH) P0/A0: NL30_24650.
(2) Phenol => Catechol. Phenol + Oxygen + NADH + H+ <=> Catechol + NAD+ + H2O (R10043, EC 1.14.13.244). Catalysed by phenol/toluene 2-monooxygenase (NADH) P3/A3: NL30_24635; phenol/toluene 2-monooxygenase (NADH) P1/A1: NL30_24645; phenol/toluene 2-monooxygenase (NADH) P2/A2: NL30_24640; phenol/toluene 2-monooxygenase (NADH) P4/A4: NL30_24630; phenol/toluene 2-monooxygenase (NADH) P5/A5: NL30_24625; phenol/toluene 2-monooxygenase (NADH) P0/A0: NL30_24650.

Reaction sequence 7 (genes listed for only part of it):
(1) Toluene => Benzyl alcohol. Benzyl alcohol + 2 Oxidized ferredoxin + H2O <=> Toluene + Oxygen + 2 Reduced ferredoxin + 2 H+ (R02550, EC 1.14.13.-). Catalysed by toluene monooxygenase system protein A: NL30_24535; toluene monooxygenase system protein B: NL30_24540; toluene monooxygenase system ferredoxin subunit: NL30_24545; toluene monooxygenase system protein D: NL30_24550; toluene monooxygenase system protein E: NL30_24555; toluene monooxygenase electron transfer component: NL30_24560.
(2) Benzyl alcohol => Benzaldehyde. Reaction R01763. No gene is listed for this step.
(3) Benzaldehyde => Benzoate. Benzaldehyde + NAD+ + H2O <=> Benzoate + NADH + H+ (R01419, EC 1.2.1.28). Catalysed by benzaldehyde dehydrogenase (NAD): NL30_24440, NL30_25995.

Further reactions:
* p-Tolualdehyde => Toluate. p-Tolualdehyde + NADP+ + H2O <=> Toluate + NADPH + H+ (R05289, EC 1.2.1.28). Catalysed by benzaldehyde dehydrogenase (NAD): NL30_24440, NL30_25995.
* 2-Methylbenzaldehyde => o-Toluate. 2-Methylbenzaldehyde + NADP+ + H2O <=> o-Toluate + NADPH + H+ (R05663, EC 1.2.1.28). Catalysed by benzaldehyde dehydrogenase (NAD): NL30_24440, NL30_25995.
* 3-Methylbenzaldehyde => m-Methylbenzoate. 3-Methylbenzaldehyde + NADP+ + H2O <=> m-Methylbenzoate + NADPH + H+ (R05664, EC 1.2.1.28). Catalysed by benzaldehyde dehydrogenase (NAD): NL30_24440, NL30_25995.
* 2-Hydroxycyclohexane-1-carbonyl-CoA => 2-Oxocyclohexane-1-carbonyl-CoA. 2-Hydroxycyclohexane-1-carbonyl-CoA + NAD+ <=> 2-Oxocyclohexane-1-carbonyl-CoA + NADH + H+ (R05582, EC 1.1.1.-). Catalysed by 2-hydroxycyclohexanecarboxyl-CoA dehydrogenase: NL30_33220.
* Succinate + 2-Hydroxy-2,4-pentadienoate => 2-Hydroxy-6-oxonona-2,4-diene-1,9-dioate. 2-Hydroxy-2,4-pentadienoate + Succinate <=> 2-Hydroxy-6-oxonona-2,4-diene-1,9-dioate + H2O (R02603, EC 3.7.1.14). Catalysed by 2-hydroxy-6-oxonona-2,4-dienedioate hydrolase: NL30_34170.
* 4-Methylcatechol => 3-Methyl-cis,cis-hexadienedioate. 4-Methylcatechol + Oxygen <=> 3-Methyl-cis,cis-hexadienedioate (R05299, EC 1.13.11.1). Catalysed by catechol 1,2-dioxygenase: NL30_21780, NL30_37470.
* 3-Methyl-cis,cis-hexadienedioate <=> 3-Methylmuconolactone (R09229, EC 5.5.1.1). Catalysed by muconate cycloisomerase: NL30_21775, NL30_37475.
* Toluate => cis-1,2-Dihydroxy-4-methylcyclohexa-3,5-diene-1-carboxylate. Toluate + Oxygen + NADPH + H+ <=> cis-1,2-Dihydroxy-4-methylcyclohexa-3,5-diene-1-carboxylate + NADP+ (R05291, EC 1.14.12.-). Catalysed by benzoate/toluate 1,2-dioxygenase subunit alpha: NL30_37465; benzoate/toluate 1,2-dioxygenase subunit beta: NL30_37460; benzoate/toluate 1,2-dioxygenase reductase component: NL30_37455.
* cis-1,2-Dihydroxy-4-methylcyclohexa-3,5-diene-1-carboxylate => 4-Methylcatechol. cis-1,2-Dihydroxy-4-methylcyclohexa-3,5-diene-1-carboxylate + NADP+ <=> 4-Methylcatechol + CO2 + NADPH + H+ (R05293, EC 1.3.1.67). Catalysed by dihydroxycyclohexadiene carboxylate dehydrogenase: benD.
* 3,4-Dihydroxybenzoate => 3-Carboxy-cis,cis-muconate. 3,4-Dihydroxybenzoate + Oxygen <=> 3-Carboxy-cis,cis-muconate (R01631, EC 1.13.11.3). Catalysed by protocatechuate 3,4-dioxygenase, alpha subunit: NL30_06100; protocatechuate 3,4-dioxygenase, beta subunit: NL30_06095.
* 3-Carboxy-cis,cis-muconate => 2-Carboxy-2,5-dihydro-5-oxofuran-2-acetate. 2-Carboxy-2,5-dihydro-5-oxofuran-2-acetate <=> 3-Carboxy-cis,cis-muconate (R03307, EC 5.5.1.2). Catalysed by 3-carboxy-cis,cis-muconate cycloisomerase: NL30_17625, NL30_25180.
* 2-Carboxy-2,5-dihydro-5-oxofuran-2-acetate => 2-Oxo-2,3-dihydrofuran-5-acetate. 2-Carboxy-2,5-dihydro-5-oxofuran-2-acetate <=> 2-Oxo-2,3-dihydrofuran-5-acetate + CO2 (R03470, EC 4.1.1.44). Catalysed by 4-carboxymuconolactone decarboxylase: NL30_00700, NL30_06535, NL30_13615, NL30_22390, NL30_25170, NL30_35030, NL30_35565.
* 4-Hydroxybenzoate => 3,4-Dihydroxybenzoate. 4-Hydroxybenzoate + Oxygen + NADPH + H+ <=> 3,4-Dihydroxybenzoate + NADP+ + H2O (R01298, EC 1.14.13.2). Catalysed by p-hydroxybenzoate 3-monooxygenase: NL30_25195.
* Benzoate => (1R,6S)-1,6-Dihydroxycyclohexa-2,4-diene-1-carboxylate. Benzoate + NADPH + H+ + Oxygen <=> (1R,6S)-1,6-Dihydroxycyclohexa-2,4-diene-1-carboxylate + NADP+ (R05622, EC 1.14.12.10). Catalysed by benzoate/toluate 1,2-dioxygenase subunit alpha: NL30_37465; benzoate/toluate 1,2-dioxygenase subunit beta: NL30_37460; benzoate/toluate 1,2-dioxygenase reductase component: NL30_37455.
* 2,3-Dihydroxytoluene => 2-Hydroxy-6-keto-2,4-heptadienoate. 2,3-Dihydroxytoluene + Oxygen <=> 2-Hydroxy-6-keto-2,4-heptadienoate (R04089, EC 1.13.11.2). Catalysed by catechol 2,3-dioxygenase: NL30_24615.
* Toluene => o-Cresol. Toluene + Oxygen + NADH + H+ <=> o-Cresol + NAD+ + H2O (R03560, EC 1.14.13.243). Catalysed by phenol/toluene 2-monooxygenase (NADH) P3/A3: NL30_24635; phenol/toluene 2-monooxygenase (NADH) P1/A1: NL30_24645; phenol/toluene 2-monooxygenase (NADH) P2/A2: NL30_24640; phenol/toluene 2-monooxygenase (NADH) P4/A4: NL30_24630; phenol/toluene 2-monooxygenase (NADH) P5/A5: NL30_24625; phenol/toluene 2-monooxygenase (NADH) P0/A0: NL30_24650.
* o-Cresol => 2,3-Dihydroxytoluene. o-Cresol + Oxygen + NADH + H+ <=> 2,3-Dihydroxytoluene + NAD+ + H2O (R03608, EC 1.14.13.243). Catalysed by phenol/toluene 2-monooxygenase (NADH) P3/A3: NL30_24635; phenol/toluene 2-monooxygenase (NADH) P1/A1: NL30_24645; phenol/toluene 2-monooxygenase (NADH) P2/A2: NL30_24640; phenol/toluene 2-monooxygenase (NADH) P4/A4: NL30_24630; phenol/toluene 2-monooxygenase (NADH) P5/A5: NL30_24625; phenol/toluene 2-monooxygenase (NADH) P0/A0: NL30_24650.
* Toluene => 3-Cresol. Toluene + Oxygen + NADPH + H+ <=> 3-Cresol + NADP+ + H2O (R03562, EC 1.14.13.-). Catalysed by toluene monooxygenase system protein A: NL30_24535; toluene monooxygenase system protein B: NL30_24540; toluene monooxygenase system ferredoxin subunit: NL30_24545; toluene monooxygenase system protein D: NL30_24550; toluene monooxygenase system protein E: NL30_24555; toluene monooxygenase electron transfer component: NL30_24560.
* 3-Hydroxybenzaldehyde => 3-Hydroxybenzoate. 3-Hydroxybenzaldehyde + NAD+ + H2O <=> 3-Hydroxybenzoate + NADH + H+ (R07667, EC 1.2.1.28). Catalysed by benzaldehyde dehydrogenase (NAD): NL30_24440, NL30_25995.
* Toluene => 4-Cresol. Toluene + NADH + H+ + Oxygen <=> 4-Cresol + NAD+ + H2O (R05666, EC 1.14.13.236). Catalysed by toluene monooxygenase system protein A: NL30_24535; toluene monooxygenase system protein B: NL30_24540; toluene monooxygenase system ferredoxin subunit: NL30_24545; toluene monooxygenase system protein D: NL30_24550; toluene monooxygenase system protein E: NL30_24555; toluene monooxygenase electron transfer component: NL30_24560.
* Phenol => 4-Hydroxybenzoate. 4-Hydroxybenzoate <=> Phenol + CO2 (R01238, EC 4.1.1.61). Catalysed by flavin prenyltransferase: NL30_20275.
* epsilon-Caprolactone => 6-Hydroxyhexanoic acid. epsilon-Caprolactone + H2O <=> 6-Hydroxyhexanoic acid (R03751, EC 3.1.1.17, 3.1.1.83). Catalysed by gluconolactonase: NL30_16770; epsilon-lactone hydrolase: NL30_04225, NL30_26820.
* 4-Hydroxyphenylacetate => 3,4-Dihydroxyphenylacetate. 4-Hydroxyphenylacetate + Oxygen + NADH + H+ <=> 3,4-Dihydroxyphenylacetate + NAD+ + H2O (R02698, EC 1.14.14.9). Catalysed by 4-hydroxyphenylacetate 3-monooxygenase: NL30_22200; flavin reductase (NADH): NL30_22660.
* 3,4-Dihydroxy-9,10-secoandrosta-1,3,5(10)-triene-9,17-dione => 3-Hydroxy-5,9,17-trioxo-4,5:9,10-disecoandrosta-1(10),2-dien-4-oate. 3,4-Dihydroxy-9,10-secoandrosta-1,3,5(10)-triene-9,17-dione + Oxygen <=> 3-Hydroxy-5,9,17-trioxo-4,5:9,10-disecoandrosta-1(10),2-dien-4-oate (R04597, EC 1.13.11.25). Catalysed by 3,4-dihydroxy-9,10-secoandrosta-1,3,5(10)-triene-9,17-dione 4,5-dioxygenase: NL30_03995.
* 3-Hydroxy-5,9,17-trioxo-4,5:9,10-disecoandrosta-1(10),2-dien-4-oate => 3-[(3aS,4S,7aS)-7a-Methyl-1,5-dioxo-octahydro-1H-inden-4-yl]propanoate. 3-Hydroxy-5,9,17-trioxo-4,5:9,10-disecoandrosta-1(10),2-dien-4-oate + H2O <=> 3-[(3aS,4S,7aS)-7a-Methyl-1,5-dioxo-octahydro-1H-inden-4-yl]propanoate + (2Z,4Z)-2-Hydroxyhexa-2,4-dienoate (R09883, EC 3.7.1.17). Catalysed by 4,5:9,10-diseco-3-hydroxy-5,9,17-trioxoandrosta-1(10),2-diene-4-oate hydrolase: NL30_04160.
* 3-Vinylcatechol => 2-Hydroxy-6-oxoocta-2,4,7-trienoate. 3-Vinylcatechol + Oxygen <=> 2-Hydroxy-6-oxoocta-2,4,7-trienoate (R05404, EC 1.13.11.2). Catalysed by catechol 2,3-dioxygenase: NL30_24615.
* 2-Hydroxy-6-oxoocta-2,4,7-trienoate => Acrylic acid + 2-Hydroxy-2,4-pentadienoate. 2-Hydroxy-6-oxoocta-2,4,7-trienoate + H2O <=> 2-Hydroxy-2,4-pentadienoate + Acrylic acid (R05362, EC 3.7.1.9). Catalysed by 2-hydroxymuconate-semialdehyde hydrolase: NL30_24575.
* 2-Chloromaleylacetate => 2-Maleylacetate. 2-Chloromaleylacetate + NADH <=> 2-Maleylacetate + NAD+ + Cl- (R05355, EC 1.3.1.32). Catalysed by maleylacetate reductase: NL30_23585.
* (4R,7R)-4-Isopropenyl-7-methyl-2-oxo-oxepanone => (3R)-6-Hydroxy-3-isopropenyl-heptanoate. (4R,7R)-4-Isopropenyl-7-methyl-2-oxo-oxepanone + H2O <=> (3R)-6-Hydroxy-3-isopropenyl-heptanoate (R06390, EC 3.1.1.83). Catalysed by epsilon-lactone hydrolase: NL30_04225, NL30_26820.
* 3-(3-Hydroxyphenyl)propanoic acid => 3-(2,3-Dihydroxyphenyl)propanoate. 3-(3-Hydroxyphenyl)propanoic acid + Oxygen + NADH + H+ <=> 3-(2,3-Dihydroxyphenyl)propanoate + H2O + NAD+ (R06786, EC 1.14.13.127). Catalysed by 3-(3-hydroxy-phenyl)propionate hydroxylase: NL30_10610, NL30_11700, NL30_35890.
* 3-(2,3-Dihydroxyphenyl)propanoate => 2-Hydroxy-6-oxonona-2,4-diene-1,9-dioate. 3-(2,3-Dihydroxyphenyl)propanoate + Oxygen <=> 2-Hydroxy-6-oxonona-2,4-diene-1,9-dioate (R04376, EC 1.13.11.16). Catalysed by 2,3-dihydroxyphenylpropionate 1,2-dioxygenase: mhpB.
* Phenylpropanoate => cis-3-(Carboxy-ethyl)-3,5-cyclo-hexadiene-1,2-diol. Phenylpropanoate + Oxygen + NADH + H+ <=> cis-3-(Carboxy-ethyl)-3,5-cyclo-hexadiene-1,2-diol + NAD+ (R06782, EC 1.14.12.19). Catalysed by 3-phenylpropionate/trans-cinnamate dioxygenase ferredoxin reductase component: NL30_02850, NL30_26495; 3-phenylpropionate/trans-cinnamate dioxygenase ferredoxin component: NL30_02790, NL30_26500.
* 1-Hydroxymethylnaphthalene => 1-Naphthaldehyde. 1-Hydroxymethylnaphthalene + NAD+ <=> 1-Naphthaldehyde + NADH + H+ (R06917, EC 1.1.1.1). Catalysed by S-(hydroxymethyl)glutathione dehydrogenase / alcohol dehydrogenase: NL30_26090; alcohol dehydrogenase, propanol-preferring: NL30_04430, NL30_32165.
* (2-Naphthyl)methanol => 2-Naphthaldehyde. (2-Naphthyl)methanol + NAD+ <=> 2-Naphthaldehyde + NADH + H+ (R06927, EC 1.1.1.1). Catalysed by S-(hydroxymethyl)glutathione dehydrogenase / alcohol dehydrogenase: NL30_26090; alcohol dehydrogenase, propanol-preferring: NL30_04430, NL30_32165.
* 2-Bromomaleylacetate => 2-Maleylacetate. 2-Bromomaleylacetate + NADH + H+ <=> 2-Maleylacetate + NAD+ + Bromide (R07781, EC 1.3.1.32). Catalysed by maleylacetate reductase: NL30_23585.
* 2-Fluorobenzoate => 6-Fluorocyclohexadiene-cis,cis-1,2-diol-1-carboxylate. 2-Fluorobenzoate + NADH + H+ + Oxygen <=> 6-Fluorocyclohexadiene-cis,cis-1,2-diol-1-carboxylate + NAD+ (R08101, EC 1.14.12.10). Catalysed by benzoate/toluate 1,2-dioxygenase subunit alpha: NL30_37465; benzoate/toluate 1,2-dioxygenase subunit beta: NL30_37460; benzoate/toluate 1,2-dioxygenase reductase component: NL30_37455.
* 3-Fluorobenzoate => 5-Fluorocyclohexadiene-cis,cis-1,2-diol-1-carboxylate. 3-Fluorobenzoate + NADH + H+ + Oxygen <=> 5-Fluorocyclohexadiene-cis,cis-1,2-diol-1-carboxylate + NAD+ (R08109, EC 1.14.12.10). Catalysed by benzoate/toluate 1,2-dioxygenase subunit alpha: NL30_37465; benzoate/toluate 1,2-dioxygenase subunit beta: NL30_37460; benzoate/toluate 1,2-dioxygenase reductase component: NL30_37455.
* 5-Fluorocyclohexadiene-cis,cis-1,2-diol-1-carboxylate => 4-Fluorocatechol. 5-Fluorocyclohexadiene-cis,cis-1,2-diol-1-carboxylate + NAD+ <=> 4-Fluorocatechol + NADH + CO2 + H+ (R08112, EC 1.3.1.25). Catalysed by dihydroxycyclohexadiene carboxylate dehydrogenase: benD.
* 4-Fluorobenzoate => 4-Fluorocyclohexadiene-cis,cis-1,2-diol-1-carboxylate. 4-Fluorobenzoate + NADH + H+ + Oxygen <=> 4-Fluorocyclohexadiene-cis,cis-1,2-diol-1-carboxylate + NAD+ (R08110, EC 1.14.12.10). Catalysed by benzoate/toluate 1,2-dioxygenase subunit alpha: NL30_37465; benzoate/toluate 1,2-dioxygenase subunit beta: NL30_37460; benzoate/toluate 1,2-dioxygenase reductase component: NL30_37455.
* 4-Fluorocyclohexadiene-cis,cis-1,2-diol-1-carboxylate => 4-Fluorocatechol. 4-Fluorocyclohexadiene-cis,cis-1,2-diol-1-carboxylate + NAD+ <=> 4-Fluorocatechol + NADH + CO2 + H+ (R08113, EC 1.3.1.25). Catalysed by dihydroxycyclohexadiene carboxylate dehydrogenase: benD.

Name of this pathway: Degradation of aromatic compounds - Burkholderia contaminans
KEGG pathway bcon01220
Class: Pathway map

Modules complete in this genome:
* Homoprotocatechuate degradation, homoprotocatechuate => 2-oxohept-3-enedioate (M00533)
* Trans-cinnamate degradation, trans-cinnamate => acetyl-CoA (M00545)
* Benzene degradation, benzene => catechol (M00548)
* Benzoate degradation, benzoate => catechol / methylbenzoate => methylcatechol (M00551)
* Catechol ortho-cleavage, catechol => 3-oxoadipate (M00568)
* Catechol meta-cleavage, catechol => acetyl-CoA / 4-methylcatechol => propanoyl-CoA (M00569)
